# Cardiolipin Biosynthesis CL(14:0/19:0/i-20:0/i-22:0) (SMP0201565, PW203258)

Organism: Homo sapiens
Category: Metabolite Pathway / Metabolic

## Description
Cardiolipin (CL) is an important component of the inner mitochondrial membrane where it constitutes about 20% of the total lipid composition. It is essential for the optimal function of numerous enzymes that are involved in mitochondrial energy metabolism (Wikipedia). Cardiolipin biosynthesis occurs mainly in the mitochondria, but there also exists an alternative synthesis route for CDP-diacylglycerol that takes place in the endoplasmic reticulum. This second route may supplement this pathway. All membrane-localized enzymes are coloured dark green in the image. First, dihydroxyacetone phosphate (or glycerone phosphate) from glycolysis is used by the cytosolic enzyme glycerol-3-phosphate dehydrogenase [NAD(+)] to synthesize sn-glycerol 3-phosphate. Second, the mitochondrial outer membrane enzyme glycerol-3-phosphate acyltransferase esterifies an acyl-group to the sn-1 position of sn-glycerol 3-phosphate to form 1-acyl-sn-glycerol 3-phosphate (lysophosphatidic acid or LPA). Third, the enzyme 1-acyl-sn-glycerol-3-phosphate acyltransferase converts LPA into phosphatidic acid (PA or 1,2-diacyl-sn-glycerol 3-phosphate) by esterifying an acyl-group to the sn-2 position of the glycerol backbone. PA is then transferred to the inner mitochondrial membrane to continue cardiolipin synthesis. Fourth, magnesium-dependent phosphatidate cytidylyltransferase catalyzes the conversion of PA into CDP-diacylglycerol. Fifth, CDP-diacylglycerol--glycerol-3-phosphate 3-phosphatidyltransferase synthesizes phosphatidylglycerophosphate (PGP). Sixth, phosphatidylglycerophosphatase and protein-tyrosine phosphatase dephosphorylates PGP to form phosphatidylglycerol (PG). Last, cardiolipin synthase catalyzes the synthesis of cardiolipin by transferring a phosphatidyl group from a second CDP-diacylglycerol to PG. It requires a divalent metal cation cofactor.

## Proteins
Glycerol-3-phosphate dehydrogenase [NAD(+)], cytoplasmic (GPD1, P21695); 1-Acyl-sn-glycerol-3-phosphate acyltransferase epsilon (AGPAT5, Q9NUQ2); Phosphatidate cytidylyltransferase 2 (CDS2, O95674); CDP-diacylglycerol--glycerol-3-phosphate 3-phosphatidyltransferase, mitochondrial (PGS1, Q32NB8); Phosphatidylglycerophosphatase and protein-tyrosine phosphatase 1 (PTPMT1, Q8WUK0); Cardiolipin synthase (CRLS1, Q9UJA2); Glycerol-3-phosphate acyltransferase

## Genes in the diagram
GPAM

## Metabolites
CDP-DG(i-20:0/i-22:0); Coenzyme A; Cytidine monophosphate; Cytidine triphosphate; Dihydroxyacetone phosphate; Glycerol 3-phosphate; Hydrogen Ion; LysoPA(14:0/0:0); NAD; NADH; Nonadecanoyl-CoA; PG(16:0/16:0); PGP(14:0/19:0); Phosphate; Pyrophosphate; Tetradecanoyl-CoA ; Water

## Reactions among these elements
1. Dihydroxyacetone phosphate + NADH => Glycerol 3-phosphate + NAD; catalyst: Glycerol-3-phosphate dehydrogenase [NAD(+)], cytoplasmic (GPD1)
2. Tetradecanoyl-CoA  + Glycerol 3-phosphate => Coenzyme A + LysoPA(14:0/0:0); catalyst: Glycerol-3-phosphate acyltransferase (GPAM), glycerol-3-phosphate acyltransferase

## References
PMID 16678169, PMID 21173190, PMID 22409430, PMID 16460752, PMID 24549054, PMID 7772607, PMID 14702039, PMID 17974005